Reactions with no subsystem in an organism or community that the file does not name (part 2 of 2)
Subsystem of FSW8-bin-2_model_KBase_model (celawson87/reverseEcology), a genome-scale metabolic model of an organism or community that the file does not name. It holds 235 reactions and 196 genes.

112. Biuret amidohydrolase (rxn03848_c0), EC 3.5.1.84
   H2O + H+ + Biuret ⇌ CO2 + NH3 + Urea  (cytosol_0)
   Genes: FSW8-bin-2.genome.CDS.2285

113. 8-methyl-trans-dec-2-enoyl-ACP:NAD+ oxidoreductase (A-specific) (rxn05435_c0), EC 1.3.1.0
   NADH + H+ + 8-methyl-trans-dec-2-enoyl-ACP → NAD + 8-methyl-decanoyl-ACP  (cytosol_0)
   Genes: FSW8-bin-2.genome.CDS.1533

114. 8-methyl-decanoyl-ACP:malonyl-[acyl-carrier-protein] C-acyltransferase (decarboxylating) (rxn05371_c0), EC 2.3.1.0
   Malonyl-acyl-carrierprotein- + 8-methyl-decanoyl-ACP → CO2 + ACP + 10-methyl-3-oxo-dodecanoyl-ACP  (cytosol_0)
   Genes: (FSW8-bin-2.genome.CDS.1493) and (FSW8-bin-2.genome.CDS.1495)

115. 10-methyl-3-oxo-dodecanoyl-ACP:NADP+ oxidoreductase (rxn05372_c0), EC 1.1.1.0
   NADPH + H+ + 10-methyl-3-oxo-dodecanoyl-ACP ⇌ NADP + 10-methyl-3-hydroxy-dodecanoyl-ACP  (cytosol_0)
   Genes: FSW8-bin-2.genome.CDS.1534 or FSW8-bin-2.genome.CDS.2182

116. NCAIR synthetase and NCAIR mutase (rxn05229_c0)
   ATP + H2CO3 + AIR → ADP + Phosphate + H+ + 5'-Phosphoribosyl-4-carboxy-5-aminoimidazole  (cytosol_0)
   Genes: (FSW8-bin-2.genome.CDS.2486) and (FSW8-bin-2.genome.CDS.2485)

117. 14-methyl-trans-pentadec-2-enoyl-ACP:NAD+ oxidoreductase (A-specific) (rxn05450_c0), EC 1.3.1.0
   NADH + H+ + 14-methyl-trans-pentadec-2-enoyl-ACP → NAD + 14-methyl-pentadecanoyl-ACP  (cytosol_0)
   Genes: FSW8-bin-2.genome.CDS.1533

118. 13-methyl-trans-tetra-dec-2-enoyl-ACP:NAD+ oxidoreductase (A-specific) (rxn05443_c0), EC 1.3.1.0
   NADH + H+ + 13-methyl-trans-tetra-dec-2-enoyl-ACP → NAD + 13-methyl-tetra-decanoyl-ACP  (cytosol_0)
   Genes: FSW8-bin-2.genome.CDS.1533

119. 13-methyl-tetra-decanoyl-ACP:malonyl-[acyl-carrier-protein] C-acyltransferase (decarboxylating) (rxn05404_c0), EC 2.3.1.0
   Malonyl-acyl-carrierprotein- + 13-methyl-tetra-decanoyl-ACP → CO2 + ACP + 15-methyl-3-oxo-hexa-decanoyl-ACP  (cytosol_0)
   Genes: (FSW8-bin-2.genome.CDS.1493) and (FSW8-bin-2.genome.CDS.1495)

120. 15-methyl-3-oxo-hexa-decanoyl-ACP:NADP+ oxidoreductase (rxn05405_c0), EC 1.1.1.0
   NADPH + H+ + 15-methyl-3-oxo-hexa-decanoyl-ACP ⇌ NADP + 15-methyl-3-hydroxy-hexa-decanoyl-ACP  (cytosol_0)
   Genes: FSW8-bin-2.genome.CDS.1534 or FSW8-bin-2.genome.CDS.2182

121. Undecaprenyl-diphospho-N-acetylmuramoyl-(N-acetylglucosamine)- (rxn03406_c0), EC 6.3.1.2
   ATP + NH3 + Undecaprenyl-diphospho-N-acetylmuramoyl-(N-acetylglucosamine)-L-alanyl-D-glutamyl-L-lysyl-D-alanyl-D-alanine → ADP + Phosphate + H+ + Undecaprenyl-diphospho-N-acetylmuramoyl-(N-acetylglucosamine)-L-alanyl-D-glutaminyl-L-lysyl-D-alanyl-D-alanine  (cytosol_0)
   Genes: FSW8-bin-2.genome.CDS.1476 or FSW8-bin-2.genome.CDS.2368

122. myo Inositol 1 phosphate synthase (rxn00609_c0)
   Inositol 1-phosphate ⇌ D-glucose-6-phosphate  (cytosol_0)
   Genes: FSW8-bin-2.genome.CDS.2381

123. D glucose 6 phosphate aldose ketose isomerase (rxn00558_c0), EC 5.3.1.9
   D-glucose-6-phosphate ⇌ D-fructose-6-phosphate  (cytosol_0)
   Genes: FSW8-bin-2.genome.CDS.1548

124. ATP:D-fructose 6-phosphotransferase (rxn00547_c0), EC 2.7.1.1, 2.7.1.4
   ATP + D-Fructose ⇌ ADP + H+ + D-fructose-6-phosphate  (cytosol_0)
   Genes: FSW8-bin-2.genome.CDS.2647

125. 10-methyl-trans-undec-2-enoyl-ACP:NAD+ oxidoreductase (A-specific) (rxn05448_c0), EC 1.3.1.0
   NADH + H+ + 10-methyl-trans-undec-2-enoyl-ACP → NAD + 10-methyl-undecanoyl-ACP  (cytosol_0)
   Genes: FSW8-bin-2.genome.CDS.1533

126. 10-methyl-undecanoyl-ACP:malonyl-[acyl-carrier-protein] C-acyltransferase (decarboxylating) (rxn05425_c0), EC 2.3.1.0
   Malonyl-acyl-carrierprotein- + 10-methyl-undecanoyl-ACP → CO2 + ACP + 12-methyl-3-oxo-tridecanoyl-ACP  (cytosol_0)
   Genes: (FSW8-bin-2.genome.CDS.1493) and (FSW8-bin-2.genome.CDS.1495)

127. 12-methyl-3-oxo-tridecanoyl-ACP:NADP+ oxidoreductase (rxn05426_c0), EC 1.1.1.0
   NADPH + H+ + 12-methyl-3-oxo-tridecanoyl-ACP ⇌ NADP + 12-methyl-3-hydroxy-tridecanoyl-ACP  (cytosol_0)
   Genes: FSW8-bin-2.genome.CDS.1534 or FSW8-bin-2.genome.CDS.2182

128. 6-methyl-trans-hept-2-enoyl-ACP:NAD+ oxidoreductase (A-specific) (rxn05446_c0), EC 1.3.1.0
   NADH + H+ + 6-methyl-trans-hept-2-enoyl-ACP → NAD + 6-methyl-heptanoyl-ACP  (cytosol_0)
   Genes: FSW8-bin-2.genome.CDS.1533

129. 6-methyl-heptanoyl-ACP:malonyl-[acyl-carrier-protein] C-acyltransferase (decarboxylating) (rxn05417_c0), EC 2.3.1.0
   Malonyl-acyl-carrierprotein- + 6-methyl-heptanoyl-ACP → CO2 + ACP + 8-methyl-3-oxo-nonanoyl-ACP  (cytosol_0)
   Genes: (FSW8-bin-2.genome.CDS.1495) and (FSW8-bin-2.genome.CDS.1493)

130. 8-methyl-3-oxo-nonanoyl-ACP:NADP+ oxidoreductase (rxn05418_c0), EC 1.1.1.0
   NADPH + H+ + 8-methyl-3-oxo-nonanoyl-ACP ⇌ NADP + 8-methyl-3-hydroxy-nonanoyl-ACP  (cytosol_0)
   Genes: FSW8-bin-2.genome.CDS.1534 or FSW8-bin-2.genome.CDS.2182

131. guanylate kinase (GMP:dATP) (rxn09562_c0)
   H+ + dATP + GMP ⇌ GDP + dADP  (cytosol_0)
   Genes: FSW8-bin-2.genome.CDS.2290

132. rxn03282 (rxn03282_c0), EC 1.1.1.1
   NAD + 5beta-Cholestane-3alpha,7alpha,26-triol ⇌ NADH + H+ + 3alpha,7alpha-Dihydroxy-5beta-cholestan-26-al  (cytosol_0)
   Genes: FSW8-bin-2.genome.CDS.2274 or FSW8-bin-2.genome.CDS.1811

133. RNA transcription (rxn13784_c0)
   → RNA transcription  (cytosol_0)
   Genes: (FSW8-bin-2.genome.CDS.2568 or FSW8-bin-2.genome.CDS.2569 or FSW8-bin-2.genome.CDS.2567) and (FSW8-bin-2.genome.CDS.2570) and (FSW8-bin-2.genome.CDS.2415) and (FSW8-bin-2.genome.CDS.1358) and (FSW8-bin-2.genome.CDS.1968) and (FSW8-bin-2.genome.CDS.2405) and (FSW8-bin-2.genome.CDS.2531) and (FSW8-bin-2.genome.CDS.1649)

134. 3-Phospho-D-erythronate hydro-lyase (rxn02936_c0), EC 4.2.1.11
   3-Phospho-D-erythronate ⇌ H2O + Phosphoenol-4-deoxy-3-tetrulosonate  (cytosol_0)
   Genes: FSW8-bin-2.genome.CDS.1768

135. 1-hexadecanoyl-sn-glycerol 3-phosphate O-acyltransferase (n-C16:0) (rxn08086_c0), EC 2.3.1.51
   H+ + Palmitoyl-ACP + 1-hexadecanoyl-sn-glycerol 3-phosphate → ACP + 1,2-dihexadecanoyl-sn-glycerol 3-phosphate  (cytosol_0)
   Genes: FSW8-bin-2.genome.CDS.2365 or FSW8-bin-2.genome.CDS.2385

136. CDP-diacylglycerol synthetase (n-C16:0) (rxn08309_c0), EC 2.7.7.41
   CTP + 1,2-dihexadecanoyl-sn-glycerol 3-phosphate ⇌ PPi + H+ + CDP-1,2-dihexadecanoylglycerol  (cytosol_0)
   Genes: FSW8-bin-2.genome.CDS.1960

137. Ferrocytochrome-c:oxygen oxidoreductase (rxn00058_c0), EC 1.7.2.1, 1.9.3.1
   O2 + 4 H+ + 4 Cytochrome c2+ ⇌ 2 H2O + 4 Cytochrome c3+  (cytosol_0)
   Genes: ((FSW8-bin-2.genome.CDS.1718 or FSW8-bin-2.genome.CDS.2347)) or ((FSW8-bin-2.genome.CDS.2346 or FSW8-bin-2.genome.CDS.1717)) or ((FSW8-bin-2.genome.CDS.2340))

138. aldehyde dehydrogenase (aminoacetaldehyde, NAD) (rxn05735_c0)
   H2O + NAD + Aminoacetaldehyde → NADH + Glycine + 2 H+  (cytosol_0)
   Genes: FSW8-bin-2.genome.CDS.2015 or FSW8-bin-2.genome.CDS.2083

139. aminopeptidase (rxn12643_c0), EC 3.4.13.18
   H2O + Ala-Leu → L-Alanine + L-Leucine  (cytosol_0)
   Genes: ((FSW8-bin-2.genome.CDS.2536)) or ((FSW8-bin-2.genome.CDS.2477 or FSW8-bin-2.genome.CDS.2358)) or ((FSW8-bin-2.genome.CDS.2172)) or ((FSW8-bin-2.genome.CDS.1919))

140. Secondary_alcohol:NAD+ oxidoreductase (rxn05872_c0), EC 1.1.1.1
   NAD + Secondary alcohol ⇌ NADH + H+ + Ketone  (cytosol_0)
   Genes: FSW8-bin-2.genome.CDS.2274 or FSW8-bin-2.genome.CDS.1811

141. FACOAL170(anteiso) (rxn05251_c0), EC 6.2.1.3
   ATP + CoA + fa12 → PPi + AMP + fa12coa  (cytosol_0)
   Genes: FSW8-bin-2.genome.CDS.2388

142. Protein biosynthesis (rxn13782_c0)
   → Protein biosynthesis  (cytosol_0)
   Genes: (FSW8-bin-2.genome.CDS.2528) and (FSW8-bin-2.genome.CDS.2554) and (FSW8-bin-2.genome.CDS.2543) and (FSW8-bin-2.genome.CDS.2416) and (FSW8-bin-2.genome.CDS.1946) and (FSW8-bin-2.genome.CDS.2555) and (FSW8-bin-2.genome.CDS.2573) and (FSW8-bin-2.genome.CDS.2551) and (FSW8-bin-2.genome.CDS.1594) and (FSW8-bin-2.genome.CDS.2532) and (FSW8-bin-2.genome.CDS.1528) and (FSW8-bin-2.genome.CDS.2595) and (FSW8-bin-2.genome.CDS.2548) and (FSW8-bin-2.genome.CDS.1343) and (FSW8-bin-2.genome.CDS.2546) and (FSW8-bin-2.genome.CDS.1427) and (FSW8-bin-2.genome.CDS.1433) and (FSW8-bin-2.genome.CDS.2558) and (FSW8-bin-2.genome.CDS.2557) and (FSW8-bin-2.genome.CDS.1944) and (FSW8-bin-2.genome.CDS.1365) and (FSW8-bin-2.genome.CDS.1509) and (FSW8-bin-2.genome.CDS.1956) and (FSW8-bin-2.genome.CDS.2581) and (FSW8-bin-2.genome.CDS.2553) and (FSW8-bin-2.genome.CDS.2408) and (FSW8-bin-2.genome.CDS.2284) and (FSW8-bin-2.genome.CDS.1745) and (FSW8-bin-2.genome.CDS.1505) and (FSW8-bin-2.genome.CDS.2552) and (FSW8-bin-2.genome.CDS.2527) and (FSW8-bin-2.genome.CDS.1940) and (FSW8-bin-2.genome.CDS.2533) and (FSW8-bin-2.genome.CDS.1945) and (FSW8-bin-2.genome.CDS.1531) and (FSW8-bin-2.genome.CDS.1974) and (FSW8-bin-2.genome.CDS.2572) and (FSW8-bin-2.genome.CDS.1530) and (FSW8-bin-2.genome.CDS.2563) and (FSW8-bin-2.genome.CDS.2571) and (FSW8-bin-2.genome.CDS.2312) and (FSW8-bin-2.genome.CDS.979) and (FSW8-bin-2.genome.CDS.2631) and (FSW8-bin-2.genome.CDS.1383) and (FSW8-bin-2.genome.CDS.1520) and (FSW8-bin-2.genome.CDS.2309) and (FSW8-bin-2.genome.CDS.2562) and (FSW8-bin-2.genome.CDS.2331) and (FSW8-bin-2.genome.CDS.2545) and (FSW8-bin-2.genome.CDS.1930) and (FSW8-bin-2.genome.CDS.2530) and (FSW8-bin-2.genome.CDS.2541) and (FSW8-bin-2.genome.CDS.2534) and (FSW8-bin-2.genome.CDS.1941) and (FSW8-bin-2.genome.CDS.2493) and (FSW8-bin-2.genome.CDS.1363) and (FSW8-bin-2.genome.CDS.2540) and (FSW8-bin-2.genome.CDS.2550) and (FSW8-bin-2.genome.CDS.2539) and (FSW8-bin-2.genome.CDS.2542) and (FSW8-bin-2.genome.CDS.1527) and (FSW8-bin-2.genome.CDS.1521) and (FSW8-bin-2.genome.CDS.2544) and (FSW8-bin-2.genome.CDS.1206) and (FSW8-bin-2.genome.CDS.1733) and (FSW8-bin-2.genome.CDS.1641) and (FSW8-bin-2.genome.CDS.2547) and (FSW8-bin-2.genome.CDS.2549) and (FSW8-bin-2.genome.CDS.2559) and (FSW8-bin-2.genome.CDS.2422) and (FSW8-bin-2.genome.CDS.2556) and (FSW8-bin-2.genome.CDS.1366)

143. aldehyde dehydrogenase (glyoxylate, NAD) (rxn05734_c0)
   H2O + NAD + Glyoxalate ⇌ NADH + 2 H+ + Oxalate  (cytosol_0)
   Genes: FSW8-bin-2.genome.CDS.2083 or FSW8-bin-2.genome.CDS.2015

144. ATP:anthranilate N-adenylyltransferase (rxn00721_c0), EC 2.7.7.55
   ATP + Anthranilate ⇌ PPi + H+ + N-Adenylylanthranilate  (cytosol_0)
   Genes: FSW8-bin-2.genome.CDS.2410

145. 1-tetradec-7-enoyl-sn-glycerol 3-phosphate O-acyltransferase (n-C14:1) (rxn08085_c0), EC 2.3.1.51
   H+ + Tetradecenoyl-ACP + 1-tetradec-7-enoyl-sn-glycerol 3-phosphate → ACP + 1,2-ditetradec-7-enoyl-sn-glycerol 3-phosphate  (cytosol_0)
   Genes: FSW8-bin-2.genome.CDS.2385 or FSW8-bin-2.genome.CDS.2365

146. CDP-diacylglycerol synthetase (n-C14:1) (rxn08308_c0), EC 2.7.7.41
   CTP + 1,2-ditetradec-7-enoyl-sn-glycerol 3-phosphate ⇌ PPi + H+ + CDP-1,2-ditetradec-7-enoylglycerol  (cytosol_0)
   Genes: FSW8-bin-2.genome.CDS.1960

147. rxn06752 (rxn06752_c0), EC 3.2.1.18
   H2O + GM2 ⇌ Neu5Ac + GA2  (cytosol_0)
   Genes: FSW8-bin-2.genome.CDS.2142

148. rxn06394 (rxn06394_c0), EC 3.2.1.18
   Neu5Ac + LacCer ⇌ H2O + GM3  (cytosol_0)
   Genes: FSW8-bin-2.genome.CDS.2142

149. rxn03467 (rxn03467_c0), EC 3.2.1.18
   H2O + GT1b ⇌ Neu5Ac + GD1b  (cytosol_0)
   Genes: FSW8-bin-2.genome.CDS.2142

150. rxn06760 (rxn06760_c0), EC 3.2.1.18
   Neu5Ac + GM1 ⇌ H2O + GD1a  (cytosol_0)
   Genes: FSW8-bin-2.genome.CDS.2142

151. Acylneuraminyl hydrolase (rxn03465_c0), EC 3.2.1.18
   Neu5Ac + GT1b ⇌ H2O + GQ1  (cytosol_0)
   Genes: FSW8-bin-2.genome.CDS.2142

152. fatty-acid--CoA ligase (hexadecenoate), peroxisomal (rxn09450_c0)
   ATP + CoA + hexadecenoate → PPi + AMP + Hexadecenoyl-CoA  (cytosol_0)
   Genes: FSW8-bin-2.genome.CDS.2388

153. UDPglucosamine 4-epimerase (rxn02737_c0), EC 5.1.3.16
   UDP-glucosamine ⇌ UDP-galactosamine  (cytosol_0)
   Genes: FSW8-bin-2.genome.CDS.1488

154. 1-octadec-7-enoyl-sn-glycerol 3-phosphate O-acyltransferase (n-C18:1) (rxn08089_c0), EC 2.3.1.51
   H+ + Octadecenoyl-ACP + 1-octadec-11-enoyl-sn-glycerol 3-phosphate → ACP + 1,2-dioctadec-11-enoyl-sn-glycerol 3-phosphate  (cytosol_0)
   Genes: FSW8-bin-2.genome.CDS.2365 or FSW8-bin-2.genome.CDS.2385

155. CDP-diacylglycerol synthetase (n-C18:1) (rxn08312_c0), EC 2.7.7.41
   CTP + 1,2-dioctadec-11-enoyl-sn-glycerol 3-phosphate ⇌ PPi + H+ + CDP-1,2-dioctadec-11-enoylglycerol  (cytosol_0)
   Genes: FSW8-bin-2.genome.CDS.1960

156. 11-methyl-trans-dodec-2-enoyl-ACP:NAD+ oxidoreductase (A-specific) (rxn05442_c0), EC 1.3.1.0
   NADH + H+ + 11-methyl-trans-dodec-2-enoyl-ACP → NAD + 11-methyl-dodecanoyl-ACP  (cytosol_0)
   Genes: FSW8-bin-2.genome.CDS.1533

157. 11-methyl-dodecanoyl-ACP:malonyl-[acyl-carrier-protein] C-acyltransferase (decarboxylating) (rxn05400_c0), EC 2.3.1.0
   Malonyl-acyl-carrierprotein- + 11-methyl-dodecanoyl-ACP → CO2 + ACP + 13-methyl-3-oxo-tetra-decanoyl-ACP  (cytosol_0)
   Genes: (FSW8-bin-2.genome.CDS.1495) and (FSW8-bin-2.genome.CDS.1493)

158. 13-methyl-3-oxo-tetra-decanoyl-ACP:NADP+ oxidoreductase (rxn05401_c0), EC 1.1.1.0
   NADPH + H+ + 13-methyl-3-oxo-tetra-decanoyl-ACP ⇌ NADP + 13-methyl-3-hydroxy-tetra-decanoyl-ACP  (cytosol_0)
   Genes: FSW8-bin-2.genome.CDS.1534 or FSW8-bin-2.genome.CDS.2182

159. 2-Acetolactate methylmutase (rxn02187_c0), EC 5.4.99.3
   ALCTT ⇌ 2-Oxo-3-hydroxyisovalerate  (cytosol_0)
   Genes: FSW8-bin-2.genome.CDS.1950

160. 3-Oxooctodecanoyl-ACP:malonyl-[acyl-carrier-protein] C-acyltransferase (decarboxylating) (rxn05460_c0), EC 2.3.1.0
   hexadecanoyl-acp + Malonyl-acyl-carrierprotein- → CO2 + ACP + 3-Oxooctodecanoyl-ACP  (cytosol_0)
   Genes: (FSW8-bin-2.genome.CDS.1493) and (FSW8-bin-2.genome.CDS.1495)

161. 3-Hydroxyoctodecanoyl-ACP:NADP+ oxidoreductase (rxn05461_c0), EC 1.1.1.0
   NADPH + H+ + 3-Oxooctodecanoyl-ACP ⇌ NADP + 3-Hydroxyoctodecanoyl-ACP  (cytosol_0)
   Genes: FSW8-bin-2.genome.CDS.1534 or FSW8-bin-2.genome.CDS.2182

162. isopentadecanoyl-lipoteichoic acid synthesis (n=24), linked, N-acetylglucosamine substituted (rxn10313_c0), EC 2.7.8.-
   24 UDP-N-acetylglucosamine + Isopentadecanoyllipoteichoic acid (n=24), linked, unsubstituted ⇌ 24 UDP + Isopentadecanoyllipoteichoic acid (n=24), linked, N-acetyl-D-glucosamine  (cytosol_0)
   Genes: FSW8-bin-2.genome.CDS.2105 or FSW8-bin-2.genome.CDS.2000

163. rxn04132 (rxn04132_c0)
   H2O + 5-Hydroxyisourate → CO2 + H+ + (R)-Allantoin  (cytosol_0)
   Genes: unknown gene

164. Se-Adenosylselenohomocysteine hydrolase (rxn03378_c0), EC 3.3.1.1
   H2O + Se-Adenosylselenohomocysteine ⇌ Adenosine + Selenohomocysteine  (cytosol_0)
   Genes: FSW8-bin-2.genome.CDS.1892

165. NAD+:peptide-diphthamide N-(ADP-D-ribosyl)transferase (rxn06577_c0), EC 2.4.2.36
   NAD + Diphthamide ⇌ H+ + Nicotinamide + EF-2 N-(ADP-D-ribosyl)diphthamide  (cytosol_0)
   Genes: FSW8-bin-2.genome.CDS.1671

166. 10-methyl-trans-dodec-2-enoyl-ACP:NAD+ oxidoreductase (A-specific) (rxn05436_c0), EC 1.3.1.0
   NADH + H+ + 10-methyl-trans-dodec-2-enoyl-ACP → NAD + 10-methyl-dodecanoyl-ACP  (cytosol_0)
   Genes: FSW8-bin-2.genome.CDS.1533

167. 10-methyl-dodecanoyl-ACP:malonyl-[acyl-carrier-protein] C-acyltransferase (decarboxylating) (rxn05375_c0), EC 2.3.1.0
   Malonyl-acyl-carrierprotein- + 10-methyl-dodecanoyl-ACP → CO2 + ACP + 12-methyl-3-oxo-tetra-decanoyl-ACP  (cytosol_0)
   Genes: (FSW8-bin-2.genome.CDS.1495) and (FSW8-bin-2.genome.CDS.1493)

168. 12-methyl-3-oxo-tetra-decanoyl-ACP:NADP+ oxidoreductase (rxn05376_c0), EC 1.1.1.0
   NADPH + H+ + 12-methyl-3-oxo-tetra-decanoyl-ACP ⇌ NADP + 12-methyl-3-hydroxy-tetra-decanoyl-ACP  (cytosol_0)
   Genes: FSW8-bin-2.genome.CDS.2182 or FSW8-bin-2.genome.CDS.1534

169. isoheptadecanoyl-lipoteichoic acid synthesis (n=24), linked, N-acetylglucosamine substituted (rxn10310_c0), EC 2.7.8.-
   24 UDP-N-acetylglucosamine + Isoheptadecanoyllipoteichoic acid (n=24), linked, unsubstituted ⇌ 24 UDP + Isoheptadecanoyllipoteichoic acid (n=24), linked, N-acetyl-D-glucosamine  (cytosol_0)
   Genes: FSW8-bin-2.genome.CDS.2105 or FSW8-bin-2.genome.CDS.2000

170. FACOAL140(ISO) (rxn05247_c0), EC 6.2.1.3
   ATP + CoA + fa1 → PPi + AMP + fa1coa  (cytosol_0)
   Genes: FSW8-bin-2.genome.CDS.2388

171. 1-octadecanoyl-sn-glycerol 3-phosphate O-acyltransferase (n-C18:0) (rxn08088_c0), EC 2.3.1.51
   2 H+ + Octadecanoyl-ACP + 1-octadecanoyl-sn-glycerol 3-phosphate → ACP + 1,2-dioctadecanoyl-sn-glycerol 3-phosphate  (cytosol_0)
   Genes: FSW8-bin-2.genome.CDS.2385 or FSW8-bin-2.genome.CDS.2365

172. 1-hexadec-7-enoyl-sn-glycerol 3-phosphate O-acyltransferase (n-C16:1) (rxn08087_c0), EC 2.3.1.51
   H+ + Hexadecenoyl-ACP + 1-hexadec-9-enoyl-sn-glycerol 3-phosphate → ACP + 1,2-dihexadec-9-enoyl-sn-glycerol 3-phosphate  (cytosol_0)
   Genes: FSW8-bin-2.genome.CDS.2385 or FSW8-bin-2.genome.CDS.2365

173. CDP-diacylglycerol synthetase (n-C16:1) (rxn08310_c0), EC 2.7.7.41
   CTP + 1,2-dihexadec-9-enoyl-sn-glycerol 3-phosphate ⇌ PPi + H+ + CDP-1,2-dihexadec-9-enoylglycerol  (cytosol_0)
   Genes: FSW8-bin-2.genome.CDS.1960

174. beta-glucosidase (methyl-alpha-D-glucoside) (rxn09978_c0), EC 3.2.1.21
   H2O + alpha-Methyl-D-glucoside ⇌ D-Glucose + Methanol  (cytosol_0)
   Genes: FSW8-bin-2.genome.CDS.2142

175. D glucose aldose ketose isomerase (rxn00223_c0), EC 5.3.1.5
   D-Glucose ⇌ D-Fructose  (cytosol_0)
   Genes: FSW8-bin-2.genome.CDS.1548

176. beta-glucosidase (rxn09979_c0), EC 3.2.1.21
   H2O + beta-Methylglucoside ⇌ D-Glucose + Methanol  (cytosol_0)
   Genes: FSW8-bin-2.genome.CDS.2142

177. methanol hydrogen peroxide oxidoreductase (rxn00427_c0), EC 1.11.1.21, 1.11.1.6, 1.11.1.7
   H2O2 + Methanol ⇌ 2 H2O + Formaldehyde  (cytosol_0)
   Genes: ((FSW8-bin-2.genome.CDS.1788)) or ((FSW8-bin-2.genome.CDS.1788))

178. formaldehyde:NAD+ oxidoreductase (mycothiol-formylating) (rxn03618_c0), EC 1.2.1.-, 1.2.1.66
   NAD + Formaldehyde + Mycothiol ⇌ NADH + H+ + S-Formylmycothiol  (cytosol_0)
   Genes: FSW8-bin-2.genome.CDS.2133

179. 2 dehydropantoate formaldehyde lyase 3 methyl 2 oxobutanoate forming (rxn00905_c0), EC 2.1.2.11, 4.1.2.12
   2-Dehydropantoate ⇌ Formaldehyde + 3-Methyl-2-oxobutanoate  (cytosol_0)
   Genes: FSW8-bin-2.genome.CDS.2501

180. 9-methyl-trans-dec-2-enoyl-ACP:NAD+ oxidoreductase (A-specific) (rxn05441_c0), EC 1.3.1.0
   NADH + H+ + 9-methyl-trans-dec-2-enoyl-ACP → NAD + 9-methyl-decanoyl-ACP  (cytosol_0)
   Genes: FSW8-bin-2.genome.CDS.1533

181. 9-methyl-decanoyl-ACP:malonyl-[acyl-carrier-protein] C-acyltransferase (decarboxylating) (rxn05396_c0), EC 2.3.1.0
   Malonyl-acyl-carrierprotein- + 9-methyl-decanoyl-ACP → CO2 + ACP + 11-methyl-3-oxo-dodecanoyl-ACP  (cytosol_0)
   Genes: (FSW8-bin-2.genome.CDS.1495) and (FSW8-bin-2.genome.CDS.1493)

182. 11-methyl-3-oxo-dodecanoyl-ACP:NADP+ oxidoreductase (rxn05397_c0), EC 1.1.1.0
   NADPH + H+ + 11-methyl-3-oxo-dodecanoyl-ACP ⇌ NADP + 11-methyl-3-hydroxy-dodecanoyl-ACP  (cytosol_0)
   Genes: FSW8-bin-2.genome.CDS.1534 or FSW8-bin-2.genome.CDS.2182

183. PPTT (rxn03892_c0), EC 2.5.1.-, 2.5.1.33
   Isopentenyldiphosphate + pendp → PPi + H+ + all-trans-Hexaprenyl diphosphate  (cytosol_0)
   Genes: FSW8-bin-2.genome.CDS.1773

184. trans-hexaprenyltranstransferase (rxn03891_c0), EC 2.5.1.-, 2.5.1.30
   Isopentenyldiphosphate + all-trans-Hexaprenyl diphosphate → PPi + H+ + all-trans-Heptaprenyl diphosphate  (cytosol_0)
   Genes: FSW8-bin-2.genome.CDS.1773

185. rxn12008 (rxn12008_c0), EC 2.5.1.-
   Isopentenyldiphosphate + all-trans-Heptaprenyl diphosphate → PPi + H+ + Farnesylfarnesylgeraniol  (cytosol_0)
   Genes: FSW8-bin-2.genome.CDS.1773

186. E octaprenyl diphosphate isopentenyl diphosphate octaprenyltranstransferase (rxn05028_c0), EC 2.5.1.-, 2.5.1.84, 2.5.1.85
   Isopentenyldiphosphate + Farnesylfarnesylgeraniol → PPi + H+ + Solanesyl diphosphate  (cytosol_0)
   Genes: FSW8-bin-2.genome.CDS.1773

187. 4-methyl-trans-pent-2-enoyl-ACP:NAD+ oxidoreductase (A-specific) (rxn05445_c0), EC 1.3.1.0
   NADH + H+ + 4-methyl-trans-pent-2-enoyl-ACP → NAD + 4-methyl-pentanoyl-ACP  (cytosol_0)
   Genes: FSW8-bin-2.genome.CDS.1533

188. 4-methyl-pentanoyl-ACP:malonyl-[acyl-carrier-protein] C-acyltransferase (decarboxylating) (rxn05413_c0), EC 2.3.1.0
   Malonyl-acyl-carrierprotein- + 4-methyl-pentanoyl-ACP → CO2 + ACP + 6-methyl-3-oxo-heptanoyl-ACP  (cytosol_0)
   Genes: (FSW8-bin-2.genome.CDS.1493) and (FSW8-bin-2.genome.CDS.1495)

189. 6-methyl-3-oxo-heptanoyl-ACP:NADP+ oxidoreductase (rxn05414_c0), EC 1.1.1.0
   NADPH + H+ + 6-methyl-3-oxo-heptanoyl-ACP ⇌ NADP + 6-methyl-3-hydroxy-heptanoyl-ACP  (cytosol_0)
   Genes: FSW8-bin-2.genome.CDS.2182 or FSW8-bin-2.genome.CDS.1534

190. 12-methyl-trans-tridec-2-enoyl-ACP:NAD+ oxidoreductase (A-specific) (rxn05449_c0), EC 1.3.1.0
   NADH + H+ + 12-methyl-trans-tridec-2-enoyl-ACP → NAD + 12-methyl-tridecanoyl-ACP  (cytosol_0)
   Genes: FSW8-bin-2.genome.CDS.1533

191. 12-methyl-tridecanoyl-ACP:malonyl-[acyl-carrier-protein] C-acyltransferase (decarboxylating) (rxn05429_c0), EC 2.3.1.0
   Malonyl-acyl-carrierprotein- + 12-methyl-tridecanoyl-ACP → CO2 + ACP + 14-methyl-3-oxo-pentadecanoyl-ACP  (cytosol_0)
   Genes: (FSW8-bin-2.genome.CDS.1493) and (FSW8-bin-2.genome.CDS.1495)

192. 14-methyl-3-oxo-pentadecanoyl-ACP:NADP+ oxidoreductase (rxn05430_c0), EC 1.1.1.0
   NADPH + H+ + 14-methyl-3-oxo-pentadecanoyl-ACP ⇌ NADP + 14-methyl-3-hydroxy-pentadecanoyl-ACP  (cytosol_0)
   Genes: FSW8-bin-2.genome.CDS.1534 or FSW8-bin-2.genome.CDS.2182

193. [Protein]-L-serine epimerase (rxn06870_c0), EC 5.1.1.16
   Protein serine ⇌ [Protein]-D-serine  (cytosol_0)
   Genes: FSW8-bin-2.genome.CDS.1421

194. FACOAL170(ISO) (rxn05252_c0), EC 6.2.1.3
   ATP + CoA + fa11 → PPi + AMP + fa11coa  (cytosol_0)
   Genes: FSW8-bin-2.genome.CDS.2388

195. cyclic 2,3-diphosphoglycerate synthase (rxn02362_c0), EC 4.6.1.-
   ATP + DPG ⇌ ADP + Phosphate + H+ + cDPG  (cytosol_0)
   Genes: FSW8-bin-2.genome.CDS.2632

196. 4-Aminobenzoate carboxy-lyase (rxn01356_c0), EC 4.1.1.24
   H+ + ABEE ⇌ CO2 + Aniline  (cytosol_0)
   Genes: FSW8-bin-2.genome.CDS.2370

197. 2-Aminobenzoate carboxy-lyase (rxn00731_c0), EC 4.1.1.24
   H+ + Anthranilate ⇌ CO2 + Aniline  (cytosol_0)
   Genes: FSW8-bin-2.genome.CDS.2370

198. Acetyl-CoA:chloramphenicol O3-acetyltransferase (rxn02199_c0), EC 2.3.1.28
   Acetyl-CoA + Chloramphenicol ⇌ CoA + Chloramphenicol 3-acetate  (cytosol_0)
   Genes: FSW8-bin-2.genome.CDS.1650

199. Lysolecithin 2,3-acylmutase (rxn02391_c0), EC 5.4.1.1
   3-Lysolecithin ⇌ 2-Lysolecithin  (cytosol_0)
   Genes: FSW8-bin-2.genome.CDS.2526

200. 14-methyl-trans-hexa-dec-2-enoyl-ACP:NAD+ oxidoreductase (A-specific) (rxn05438_c0), EC 1.3.1.0
   NADH + H+ + 14-methyl-trans-hexa-dec-2-enoyl-ACP → NAD + 14-methyl-hexa-decanoyl-ACP  (cytosol_0)
   Genes: FSW8-bin-2.genome.CDS.1533

201. stearoyl-lipoteichoic acid synthesis (n=24), linked, N-acetylglucosamine substituted (rxn10309_c0), EC 2.7.8.-
   24 UDP-N-acetylglucosamine + Stearoyllipoteichoic acid (n=24), linked, unsubstituted ⇌ 24 UDP + Stearoyllipoteichoic acid (n=24), linked, N-acetyl-D-glucosamine  (cytosol_0)
   Genes: FSW8-bin-2.genome.CDS.2000 or FSW8-bin-2.genome.CDS.2105

202. FACOAL150(ISO) (rxn05249_c0), EC 6.2.1.3
   ATP + CoA + fa3 → PPi + AMP + fa3coa  (cytosol_0)
   Genes: FSW8-bin-2.genome.CDS.2388

203. Dihydrolipoamide:NAD+ oxidoreductase (rxn01241_c0), EC 1.8.1.4
   NAD + Dihydrolipoamide ⇌ NADH + H+ + Lipoamide  (cytosol_0)
   Genes: FSW8-bin-2.genome.CDS.2359

204. isohexadecanoyl-lipoteichoic acid synthesis (n=24), linked, N-acetylglucosamine substituted (rxn10315_c0), EC 2.7.8.-
   24 UDP-N-acetylglucosamine + Isohexadecanoyllipoteichoic acid (n=24), linked, unsubstituted ⇌ 24 UDP + Isohexadecanoyllipoteichoic acid (n=24), linked, N-acetyl-D-glucosamine  (cytosol_0)
   Genes: FSW8-bin-2.genome.CDS.2000 or FSW8-bin-2.genome.CDS.2105

205. 4-methyl-trans-hex-2-enoyl-ACP:NAD+ oxidoreductase (A-specific) (rxn05433_c0), EC 1.3.1.0
   NADH + H+ + 4-methyl-trans-hex-2-enoyl-ACP → NAD + 4-methyl-hexanoyl-ACP  (cytosol_0)
   Genes: FSW8-bin-2.genome.CDS.1533

206. 4-methyl-hexanoyl-ACP:malonyl-[acyl-carrier-protein] C-acyltransferase (decarboxylating) (rxn05363_c0), EC 2.3.1.0
   Malonyl-acyl-carrierprotein- + 4-methyl-hexanoyl-ACP → CO2 + ACP + 6-methyl-3-oxo-octanoyl-ACP  (cytosol_0)
   Genes: (FSW8-bin-2.genome.CDS.1495) and (FSW8-bin-2.genome.CDS.1493)

207. 6-methyl-3-oxo-octanoyl-ACP:NADP+ oxidoreductase (rxn05364_c0), EC 1.1.1.0
   NADPH + H+ + 6-methyl-3-oxo-octanoyl-ACP ⇌ NADP + 6-methyl-3-hydroxy-octanoyl-ACP  (cytosol_0)
   Genes: FSW8-bin-2.genome.CDS.2182 or FSW8-bin-2.genome.CDS.1534

208. 8-methyl-trans-non-2-enoyl-ACP:NAD+ oxidoreductase (A-specific) (rxn05447_c0), EC 1.3.1.0
   NADH + H+ + 8-methyl-trans-non-2-enoyl-ACP → NAD + 8-methyl-nonanoyl-ACP  (cytosol_0)
   Genes: FSW8-bin-2.genome.CDS.1533

209. 8-methyl-nonanoyl-ACP:malonyl-[acyl-carrier-protein] C-acyltransferase (decarboxylating) (rxn05421_c0), EC 2.3.1.0
   Malonyl-acyl-carrierprotein- + 8-methyl-nonanoyl-ACP → CO2 + ACP + 10-methyl-3-oxo-undecanoyl-ACP  (cytosol_0)
   Genes: (FSW8-bin-2.genome.CDS.1493) and (FSW8-bin-2.genome.CDS.1495)

210. 10-methyl-3-oxo-undecanoyl-ACP:NADP+ oxidoreductase (rxn05422_c0), EC 1.1.1.0
   NADPH + H+ + 10-methyl-3-oxo-undecanoyl-ACP ⇌ NADP + 10-methyl-3-hydroxy-undecanoyl-ACP  (cytosol_0)
   Genes: FSW8-bin-2.genome.CDS.1534 or FSW8-bin-2.genome.CDS.2182

211. Undecaprenyl-diphospho-N-acetylmuramoyl-(N-acetylglucosamine)- (rxn03409_c0), EC 6.3.1.2
   ATP + NH3 + Undecaprenyl-diphospho-N-acetylmuramoyl--N-acetylglucosamine-L-ala-D-glu-meso-2-6-diaminopimeloyl-D-ala-D-ala → ADP + Phosphate + H+ + Undecaprenyl-diphospho-N-acetylmuramoyl-(N-acetylglucosamine)-L-alanyl-D-glutaminyl-meso-2,6-diaminopimeloyl-D-alanyl-D-alanine  (cytosol_0)
   Genes: FSW8-bin-2.genome.CDS.2368 or FSW8-bin-2.genome.CDS.1476

212. adenylate kinase (Inorganic triphosphate) (rxn10052_c0)
   AMP + Triphosphate ⇌ ADP + PPi  (cytosol_0)
   Genes: FSW8-bin-2.genome.CDS.2537

213. rxn04133 (rxn04133_c0)
   H2O + 5-Hydroxyisourate → CO2 + H+ + Allantoin  (cytosol_0)
   Genes: unknown gene

214. S Adenosyl L methionine unsaturated phospholipid methyltransferase methenylating (rxn06372_c0), EC 2.1.1.16
   S-Adenosyl-L-methionine + Phospholipid olefinic fatty acid ⇌ S-Adenosyl-homocysteine + H+ + Phospholipid methylene fatty acid  (cytosol_0)
   Genes: FSW8-bin-2.genome.CDS.435

215. myristoyl-lipoteichoic acid synthesis (n=24), linked, N-acetylglucosamine substituted (rxn10308_c0), EC 2.7.8.-
   24 UDP-N-acetylglucosamine + Myristoyllipoteichoic acid (n=24), linked, unsubstituted ⇌ 24 UDP + Myristoyllipoteichoic acid (n=24), linked, N-acetyl-D-glucosamine  (cytosol_0)
   Genes: FSW8-bin-2.genome.CDS.2105 or FSW8-bin-2.genome.CDS.2000

216. Ferredoxin:NADP+ oxidoreductase (rxn05937_c0), EC 1.18.1.2
   NADP + H+ + Reducedferredoxin ⇌ NADPH + Oxidizedferredoxin  (cytosol_0)
   Genes: FSW8-bin-2.genome.CDS.1692 or FSW8-bin-2.genome.CDS.1693

217. trans-Octodec-2-enoyl-ACP:NAD+ oxidoreductase (A-specific) (rxn05464_c0), EC 1.3.1.0
   NADH + H+ + trans-Octodec-2-enoyl-ACP → NAD + Octodecanoyl-ACP  (cytosol_0)
   Genes: FSW8-bin-2.genome.CDS.1533

218. isotetradecanoyl-lipoteichoic acid synthesis (n=24), linked, N-acetylglucosamine substituted (rxn10312_c0), EC 2.7.8.-
   24 UDP-N-acetylglucosamine + Isotetradecanoyllipoteichoic acid (n=24), linked, unsubstituted ⇌ 24 UDP + Isotetradecanoyllipoteichoic acid (n=24), linked, N-acetyl-D-glucosamine  (cytosol_0)
   Genes: FSW8-bin-2.genome.CDS.2105 or FSW8-bin-2.genome.CDS.2000

219. fatty-acid--CoA ligase (octadecenoate) (rxn09448_c0)
   ATP + CoA + octadecenoate → PPi + AMP + Octadecenoyl-CoA  (cytosol_0)
   Genes: FSW8-bin-2.genome.CDS.2388

220. 5-methyl-trans-hex-2-enoyl-ACP:NAD+ oxidoreductase (A-specific) (rxn05439_c0), EC 1.3.1.0
   NADH + H+ + 5-methyl-trans-hex-2-enoyl-ACP → NAD + 5-methyl-hexanoyl-ACP  (cytosol_0)
   Genes: FSW8-bin-2.genome.CDS.1533

221. 5-methyl-hexanoyl-ACP:malonyl-[acyl-carrier-protein] C-acyltransferase (decarboxylating) (rxn05388_c0), EC 2.3.1.0
   Malonyl-acyl-carrierprotein- + 5-methyl-hexanoyl-ACP → CO2 + ACP + 7-methyl-3-oxo-octanoyl-ACP  (cytosol_0)
   Genes: (FSW8-bin-2.genome.CDS.1493) and (FSW8-bin-2.genome.CDS.1495)

222. 7-methyl-3-oxo-octanoyl-ACP:NADP+ oxidoreductase (rxn05389_c0), EC 1.1.1.0
   NADPH + H+ + 7-methyl-3-oxo-octanoyl-ACP ⇌ NADP + 7-methyl-3-hydroxy-octanoyl-ACP  (cytosol_0)
   Genes: FSW8-bin-2.genome.CDS.1534 or FSW8-bin-2.genome.CDS.2182

223. palmitoyl-1-acylglycerol-3-phosphate O-acyltransferase (rxn10211_c0), EC 2.3.1.51
   Palmitoyl-CoA + 1-hexadecanoyl-sn-glycerol 3-phosphate → CoA + 1,2-dihexadecanoyl-sn-glycerol 3-phosphate  (cytosol_0)
   Genes: FSW8-bin-2.genome.CDS.2385 or FSW8-bin-2.genome.CDS.2365

224. Malonyl-CoA:anthranilate N-malonyltransferase (rxn00730_c0), EC 2.3.1.113
   Malonyl-CoA + Anthranilate ⇌ CoA + N-Malonylanthranilate  (cytosol_0)
   Genes: FSW8-bin-2.genome.CDS.2481

225. O3 acetyl L serine thiosulfate 2 amino 2 carboxyethyltransferase reducing L cysteine forming (rxn05733_c0), EC 2.5.1.47, 2.5.1.49
   H2S2O3 + O-Acetyl-L-serine + trdrd → Acetate + H+ + Sulfite + L-Cysteine + trdox  (cytosol_0)
   Genes: FSW8-bin-2.genome.CDS.534 or FSW8-bin-2.genome.CDS.2059

226. peptide-methionine:thioredoxin-disulfide S-oxidoreductase (rxn07438_c0), EC 1.8.4.12
   H2O + trdox + Peptide-L-methionine ⇌ trdrd + Peptide-L-methionine (R)-S-oxide  (cytosol_0)
   Genes: FSW8-bin-2.genome.CDS.1258

227. hydrogen peroxide reductase (thioredoxin) (rxn09296_c0), EC 1.11.1.-
   H2O2 + trdrd → 2 H2O + trdox  (cytosol_0)
   Genes: FSW8-bin-2.genome.CDS.1403 or FSW8-bin-2.genome.CDS.2093 or FSW8-bin-2.genome.CDS.1353

228. biotin-carboxyl-carrier-protein:carbon-dioxide ligase (ADP-forming) (rxn06672_c0), EC 6.3.4.14
   ATP + H2CO3 + Holo-[carboxylase] ⇌ ADP + Phosphate + H+ + Carboxybiotin-carboxyl-carrier protein  (cytosol_0)
   Genes: (FSW8-bin-2.genome.CDS.2491) and (FSW8-bin-2.genome.CDS.2491)

229. Acetyl-CoA:carbon-dioxide ligase (ADP-forming) (rxn06673_c0), EC 6.4.1.2
   Acetyl-CoA + Carboxybiotin-carboxyl-carrier protein → Malonyl-CoA + Holo-[carboxylase]  (cytosol_0)
   Genes: (FSW8-bin-2.genome.CDS.2488) and (FSW8-bin-2.genome.CDS.2488)

230. NADH dehydrogenase (menaquinone-8 & 0 protons) (rxn08971_c0), EC 1.6.5.3
   NADH + H+ + Menaquinone 8 → NAD + Menaquinol 8  (cytosol_0)
   Genes: FSW8-bin-2.genome.CDS.2623

231. fumarate reductase (rxn08527_c0), EC 1.3.99.1
   Fumarate + Menaquinol 8 ⇌ Succinate + Menaquinone 8  (cytosol_0)
   Genes: ((FSW8-bin-2.genome.CDS.1386)) or ((FSW8-bin-2.genome.CDS.1387) and (FSW8-bin-2.genome.CDS.1386))

232. fumarate reductase (rxn08528_c0), EC 1.3.99.1
   Fumarate + 2-Demethylmenaquinol 8 ⇌ Succinate + 2-Demethylmenaquinone 8  (cytosol_0)
   Genes: ((FSW8-bin-2.genome.CDS.1386)) or ((FSW8-bin-2.genome.CDS.1386) and (FSW8-bin-2.genome.CDS.1387))

233. quinone reductase (rxn08976_c0), EC 1.6.5.2, 1.6.5.3
   NADH + H+ + 2-Demethylmenaquinone 8 → NAD + 2-Demethylmenaquinol 8  (cytosol_0)
   Genes: FSW8-bin-2.genome.CDS.2623

234. dihydroorotic acid (menaquinone-8) (rxn08336_c0), EC 1.3.3.1
   S-Dihydroorotate + Menaquinone 8 → Orotate + Menaquinol 8  (cytosol_0)
   Genes: (FSW8-bin-2.genome.CDS.2292) and (FSW8-bin-2.genome.CDS.2293)

235. L-Lactate dehydrogenase (menaquinone) (rxn08793_c0), EC 1.1.2.3
   L-Lactate + Menaquinone 8 → Pyruvate + Menaquinol 8  (cytosol_0)
   Genes: FSW8-bin-2.genome.CDS.2225